Pathway: Monobactam biosynthesis - Mucilaginibacter sp. PAMC 26640
KEGG pathway mup00261
Organism: Mucilaginibacter sp. PAMC 26640 (Prokaryotes > Bacteria > Bacteroidota > Mucilaginibacter)
The steps and any description are KEGG's general ones. This genome's genes are matched to them by orthology.
Class: Metabolism > Biosynthesis of other secondary metabolites

## Reactions
* L-Aspartate => 4-Phospho-L-aspartate. ATP + L-Aspartate <=> ADP + 4-Phospho-L-aspartate (R00480, EC 2.7.2.4). Catalysed by aspartate kinase: A0256_12730, A0256_17140, A0256_19175; bifunctional aspartokinase / homoserine dehydrogenase 1: A0256_06020.
* Sulfate => Adenylyl sulfate. ATP + Sulfate <=> Diphosphate + Adenylyl sulfate (R00529, EC 2.7.7.4). Catalysed by sulfate adenylyltransferase subunit 1: A0256_15300; sulfate adenylyltransferase subunit 2: A0256_15305.
* Pyruvate + L-Aspartate 4-semialdehyde => (2S,4S)-4-Hydroxy-2,3,4,5-tetrahydrodipicolinate. L-Aspartate 4-semialdehyde + Pyruvate <=> (2S,4S)-4-Hydroxy-2,3,4,5-tetrahydrodipicolinate + H2O (R10147, EC 4.3.3.7). Catalysed by 4-hydroxy-tetrahydrodipicolinate synthase: A0256_10750.
* (2S,4S)-4-Hydroxy-2,3,4,5-tetrahydrodipicolinate => 2,3,4,5-Tetrahydrodipicolinate. 2,3,4,5-Tetrahydrodipicolinate + NAD+ + H2O <=> (2S,4S)-4-Hydroxy-2,3,4,5-tetrahydrodipicolinate + NADH + H+ (R04198, EC 1.17.1.8). Catalysed by 4-hydroxy-tetrahydrodipicolinate reductase: A0256_07875.
* (2S,4S)-4-Hydroxy-2,3,4,5-tetrahydrodipicolinate => 2,3,4,5-Tetrahydrodipicolinate. 2,3,4,5-Tetrahydrodipicolinate + NADP+ + H2O <=> (2S,4S)-4-Hydroxy-2,3,4,5-tetrahydrodipicolinate + NADPH + H+ (R04199, EC 1.17.1.8). Catalysed by 4-hydroxy-tetrahydrodipicolinate reductase: A0256_07875.

## Other genes on the map
* A0256_02195: aspartate-semialdehyde dehydrogenase [K00133; EC 1.2.1.11]
